Glyoxylate and dicarboxylate metabolism - Xanthomonas sp. SI
KEGG pathway xai00630
Organism: Xanthomonas sp. SI (Prokaryotes > Bacteria > other Gammaproteobacteria > Xanthomonas)
Genes are placed on KEGG's reference pathway by orthology. The organism may not use every step.
Only part of this genome's gene assignments is listed here.
Class: Metabolism > Carbohydrate metabolism

Glyoxylate cycle (module M00012, complete in this genome)
(1) Acetyl-CoA + Oxaloacetate <=> Citrate. Citrate + CoA <=> Acetyl-CoA + H2O + Oxaloacetate (R00351, EC 2.3.3.1, 2.3.3.5). Catalysed by citrate synthase: gltA (HEP75_00925), HEP75_03122; 2-methylcitrate synthase: HEP75_03119.
(2) Citrate <=> cis-Aconitate. Citrate <=> cis-Aconitate + H2O (R01325, EC 4.2.1.3). Catalysed by aconitate hydratase 2 / 2-methylisocitrate dehydratase: acnB (HEP75_02254); aconitate hydratase A / 2-methylisocitrate dehydratase: acnA (HEP75_02251).
(3) cis-Aconitate <=> Isocitrate. Isocitrate <=> cis-Aconitate + H2O (R01900, EC 4.2.1.3). Catalysed by aconitate hydratase 2 / 2-methylisocitrate dehydratase: acnB; aconitate hydratase A / 2-methylisocitrate dehydratase: acnA.
(4) Isocitrate => Glyoxylate. Isocitrate <=> Succinate + Glyoxylate (R00479, EC 4.1.3.1). Catalysed by isocitrate/methylisocitrate lyase: aceA (HEP75_00302).
(5) Acetyl-CoA + Glyoxylate <=> (S)-Malate. (S)-Malate + CoA <=> Acetyl-CoA + H2O + Glyoxylate (R00472, EC 2.3.3.9). Catalysed by malate synthase: HEP75_00301.
(6) (S)-Malate <=> Oxaloacetate. (S)-Malate + NAD+ <=> Oxaloacetate + NADH + H+ (R00342, EC 1.1.1.37). Catalysed by malate dehydrogenase: mdh (HEP75_03244).

Further reactions
Acetyl-CoA => Acetoacetyl-CoA. 2 Acetyl-CoA <=> CoA + Acetoacetyl-CoA (R00238, EC 2.3.1.9). Catalysed by acetyl-CoA C-acetyltransferase: HEP75_00251, HEP75_02859.
Acetoacetyl-CoA => (R)-3-Hydroxybutanoyl-CoA. (R)-3-Hydroxybutanoyl-CoA + NADP+ <=> Acetoacetyl-CoA + NADPH + H+ (R01977, EC 1.1.1.36). Catalysed by acetoacetyl-CoA reductase: HEP75_00822, HEP75_01765.
2-Phosphoglycolate => Glycolate. 2-Phosphoglycolate + H2O <=> Glycolate + Orthophosphate (R01334, EC 3.1.3.18). Catalysed by phosphoglycolate phosphatase: HEP75_00985, HEP75_03634, HEP75_03970.
Hydrogen peroxide => Oxygen. 2 Hydrogen peroxide <=> Oxygen + 2 H2O (R00009, EC 1.11.1.6). Catalysed by catalase: HEP75_00380, HEP75_03030, HEP75_04022.
Glycine => L-Serine. 5,10-Methylenetetrahydrofolate + Glycine + H2O <=> Tetrahydrofolate + L-Serine (R00945, EC 2.1.2.1). Catalysed by glycine hydroxymethyltransferase: glyA (HEP75_03515).
Hydroxypyruvate => D-Glycerate. D-Glycerate + NAD+ <=> Hydroxypyruvate + NADH + H+ (R01388, EC 1.1.1.81). Catalysed by glyoxylate/hydroxypyruvate/2-ketogluconate reductase: HEP75_02719.
Hydroxypyruvate => D-Glycerate. D-Glycerate + NADP+ <=> Hydroxypyruvate + NADPH + H+ (R01392, EC 1.1.1.79, 1.1.1.81). Catalysed by glyoxylate/hydroxypyruvate/2-ketogluconate reductase: HEP75_02719.
Glycine => Ammonia. Glycine + Tetrahydrofolate + NAD+ <=> 5,10-Methylenetetrahydrofolate + Ammonia + CO2 + NADH + H+ (R01221, EC 1.4.1.27). Catalysed by glycine cleavage system P protein (glycine dehydrogenase): HEP75_03027; dihydrolipoyl dehydrogenase: HEP75_02644, lpdA (HEP75_03682); glycine cleavage system T protein (aminomethyltransferase): HEP75_01241.
Glycolate <=> Glyoxylate. Glycolate + NADP+ <=> Glyoxylate + NADPH + H+ (R00465, EC 1.1.1.79). Catalysed by glyoxylate/hydroxypyruvate/2-ketogluconate reductase: HEP75_02719.
L-Glutamate => L-Glutamine. ATP + L-Glutamate + Ammonia <=> ADP + Orthophosphate + L-Glutamine (R00253, EC 6.3.1.2). Catalysed by glutamine synthetase: HEP75_00243, HEP75_01642, HEP75_01644.
Hydroxypyruvate <=> 2-Hydroxy-3-oxopropanoate (R01394, EC 5.3.1.22). Catalysed by hydroxypyruvate isomerase: HEP75_01410.
D-Glycerate => 2-Phospho-D-glycerate. D-Glycerate + ATP <=> 2-Phospho-D-glycerate + ADP (R08572, EC 2.7.1.165). Catalysed by glycerate 2-kinase: HEP75_00121.
Acetate => Acetyl-CoA. ATP + Acetate + CoA <=> AMP + Diphosphate + Acetyl-CoA (R00235, EC 6.2.1.1). Catalysed by acetyl-CoA synthetase: acs_2 (HEP75_04240).
4-Hydroxy-2-oxoglutarate <=> Pyruvate + Glyoxylate (R00470, EC 4.1.3.42). Catalysed by 2-dehydro-3-deoxyphosphogluconate aldolase / (4S)-4-hydroxy-2-oxoglutarate aldolase: HEP75_01990.
N-Formylderivatives => Formate. N-Formyl-L-glutamate + H2O <=> Formate + L-Glutamate (R00525, EC 3.5.1.68). Catalysed by N-formylglutamate deformylase: HEP75_02564.
N-Formylderivatives => Formate. 10-Formyltetrahydrofolate + H2O <=> Formate + Tetrahydrofolate (R00944, EC 3.5.1.10). Catalysed by formyltetrahydrofolate deformylase: HEP75_04087.

Modules complete in this genome
Glyoxylate cycle (M00012)
Glycine cleavage system (M00621)
